Pathway: Lysosome - Mesorhizobium sp. ANAO-SY3R2
KEGG pathway mess04142
Organism: Mesorhizobium sp. ANAO-SY3R2 (Prokaryotes > Bacteria > Alphaproteobacteria > Mesorhizobium)
The steps and any description are KEGG's general ones. This genome's genes are matched to them by orthology.
Class: Cellular Processes > Transport and catabolism

Genes:
* ABSY17_18570: formylglycine-generating enzyme family protein [K13444; EC 1.8.3.7]
* ABSY17_00955: isoaspartyl peptidase/L-asparaginase [K01444; EC 3.5.1.26]
